Treg_SpecificModel_matlab (HelikarLab/COMO), a genome-scale metabolic model of Homo sapiens: subsystems with one or two reactions

Alkaloid synthesis
1. Carboxylesterase (cocaine) (er), EC 3.1.1.1
   Cocaine + Water -> Benzoate + Ecgoninium Methyl Ester + Proton  (endoplasmic_reticulum)
   Genes: CES2

beta-Alanine metabolism
1. 3-Hydroxypropionyl-CoA hydro-lyase, mitochondria, EC 4.2.1.17
   Water + acryloyl-CoA(4-) -> 3-Hydroxypropanoyl Coenzyme A  (mitochondrion)
   Genes: (HMGN2) or (HPFH2) or ((NFYB) and (NGF)) or (CCNA2)
   Note: CONFIDENCE_LEVEL: 1; SAB made up name because name in KEGG seemed wrong. in vitro assay

Cytochrome metabolism
1. Cytochrome p450 4F12/4F2, EC 1.14.14.1
   Ebastine + Proton + Nicotinamide Adenine Dinucleotide Phosphate - Reduced + Oxygen -> Hydroxylated Ebastine + Water + Nicotinamide Adenine Dinucleotide Phosphate  (endoplasmic_reticulum)
   Genes: CYP4F12
   Note: omega hydroxylation of ebastine NJ

D-alanine metabolism
1. D-Alanine transport to perixosome
   D-Alanine [cytoplasm] -> D-Alanine [peroxisome]
2. Pyruvate peroxisomal transport via proton symport
   Proton [cytoplasm] + Pyruvate [cytoplasm] <-> Proton [peroxisome] + Pyruvate [peroxisome]
   Genes: SLC16A1 or SLC16A7

Heme degradation
1. Nad(p)h biliverdin reductase, EC 1.3.1.24
   Biliverdin + Proton + Nicotinamide Adenine Dinucleotide Phosphate - Reduced -> Bilirubin + Nicotinamide Adenine Dinucleotide Phosphate  (cytoplasm)
   Genes: BLVRB or BLVRA
2. UDP-Glucuronosyltransferase 1-10 Precursor, Cytosol
   Bilirubin + Uridine-5'-Diphosphate-Glucuronate <-> Mono(Glucosyluronic Acid)Bilirubin + Uridine Diphosphate  (cytoplasm)
   Note: taken from RBC model

Hippurate metabolism
1. Benzoyl Coenzyme A Formation
   Adenosine Triphosphate + Benzoate + Coenzyme A -> Adenosine Monophosphate + Benzoyl Coenzyme A + Diphosphate  (mitochondrion)
   Note: AH: Hippurate biosynthesis from benzoic acid via benzoyl-CoA takes place in the mitochondrial of the liver and the renal cortex. Hippurate is a common mammalian-microbial co-metabolite.
2. Hippurate (Benzoylglycinate) Formation
   Benzoyl Coenzyme A + Glycine -> N-Benzoylglycinate + Coenzyme A + Proton  (mitochondrion)
   Note: AH: Hippurate biosynthesis from benzoic acid via benzoyl-CoA takes place in the mitochondrial of the liver and the renal cortex. Hippurate is a common mammalian-microbial co-metabolite.

N-glycan degradation
1. Endo-beta-N-acetylglucosaminidase, lysosomal, EC 3.2.1.96
   Water + N2M2Nmasn (W/O Peptide Linkage) -> N-Acetyl-D-Glucosamine + Reducing GlcNac Removed Form Of N2M2Nmasn (W/O Peptide)  (lysosome)
2. Endo-beta-N-acetylglucosaminidase, lysosomal, EC 3.2.1.96
   Water + De-Fuc Form Of Pa6 (Wo Peptide Linkage) -> N-Acetyl-D-Glucosamine + De-Fuc, Reducing GlcNac Removed Form Of Pa6 (w/o Peptide Linkage)  (lysosome)

Nucleotide salvage pathway
1. Adenine phosphoribosyltransferase, EC 2.4.2.7
   Adenine + 5-Phospho-Alpha-D-Ribose 1-Diphosphate -> Adenosine Monophosphate + Diphosphate  (cytoplasm)
   Genes: APRT

Squalene and cholesterol synthesis
1. Isopentenyl-diphosphate D-isomerase, EC 5.3.3.2
   Isopentenyl Diphosphate <-> Dimethylallyl Diphosphate  (cytoplasm)
   Genes: IDI1 or IDI2
   Evidence: PMID 12121718
   Note: Enterocytes stand next to liver in endogenous cholesterol synthesis. in rats they provide 25% of bodys cholesterol. the crypt epithelial cells synthesize maximum cholesterol when compared to other parts of the GI tract (PMCID: PMC292609). Reactions till farnesyl pyrophosphate operates in cytosol, however, further steps including squalene synthase operates in E.R (Harpers illustrated Biochemistry (2009) 28th edition, Lange medical publications, chapter 26, page 224-227). all the cholesterol synthesis enzymes have also been found in peroxisomes (PMID: 12121718), no evidence for enterocyte sub-ce
2. MEVK1c
   Adenosine Triphosphate + (R)-Mevalonate -> (R)-5-Phosphonatomevalonate + Adenosine Diphosphate + Proton  (cytoplasm)
   Genes: MVK
   Evidence: PMID 12121718
   Note: Enterocytes stand next to liver in endogenous cholesterol synthesis. in rats they provide 25% of bodys cholesterol. the crypt epithelial cells synthesize maximum cholesterol when compared to other parts of the GI tract (PMCID: PMC292609). Reactions till farnesyl pyrophosphate operates in cytosol, however, further steps including squalene synthase operates in E.R (Harpers illustrated Biochemistry (2009) 28th edition, Lange medical publications, chapter 26, page 224-227). all the cholesterol synthesis enzymes have also been found in peroxisomes (PMID: 12121718), no evidence for enterocyte sub-ce

Vitamin B12 metabolism
1. NADH:cob(III)alamine oxidoreductase, EC 1.16.1.3
   2 Aquacob(III)Alamin + Proton + Nicotinamide Adenine Dinucleotide - Reduced -> 2 Cob(Ii)Alamin + 2 Water + Nicotinamide Adenine Dinucleotide  (cytoplasm)